A KEGG organism pathway
Organism: Kazachstania africana (Eukaryotes > Fungi > Ascomycetes > Saccharomycetes) (part 1 of 8)
Derived from the reference map by orthology, which does not show that the pathway is active here.

## Reaction sequence 1
1) Acetyl-[acyl-carrier protein] + Malonyl-[acyl-carrier protein] <=> Acetoacetyl-[acp]. Acetyl-[acyl-carrier protein] + Malonyl-[acyl-carrier protein] <=> Acetoacetyl-[acp] + CO2 + Acyl-carrier protein (R04355, EC 2.3.1.179, 2.3.1.86). Catalysed by fatty acid synthase subunit alpha, fungi type: KAFR0F01200 (KAFR_0F01200); 3-oxoacyl-[acyl-carrier-protein] synthase II: KAFR0L00900 (KAFR_0L00900).
2) Acetoacetyl-[acp] <=> (3R)-3-Hydroxybutanoyl-[acyl-carrier protein]. (3R)-3-Hydroxybutanoyl-[acyl-carrier protein] + NADP+ <=> Acetoacetyl-[acp] + NADPH + H+ (R04533, EC 1.1.1.100, 2.3.1.86). Catalysed by 3-oxoacyl-[acyl-carrier protein] reductase: KAFR0I01650 (KAFR_0I01650); fatty acid synthase subunit alpha, fungi type: KAFR0F01200.
3) (3R)-3-Hydroxybutanoyl-[acyl-carrier protein] <=> But-2-enoyl-[acyl-carrier protein]. (3R)-3-Hydroxybutanoyl-[acyl-carrier protein] <=> But-2-enoyl-[acyl-carrier protein] + H2O (R04428, EC 2.3.1.86, 4.2.1.-). Catalysed by fatty acid synthase subunit beta, fungi type: KAFR0A05730 (KAFR_0A05730); 3-hydroxyacyl-thioester dehydratase, fungi type: KAFR0D04650 (KAFR_0D04650).
4) But-2-enoyl-[acyl-carrier protein] <=> Butyryl-[acp]. Butyryl-[acp] + NADP+ <=> But-2-enoyl-[acyl-carrier protein] + NADPH + H+ (R04430, EC 2.3.1.86, 1.3.1.-). Catalysed by fatty acid synthase subunit beta, fungi type: KAFR0A05730; mitochondrial enoyl-[acyl-carrier protein] reductase / trans-2-enoyl-CoA reductase: KAFR0F02350 (KAFR_0F02350).
5) Butyryl-[acp] + Malonyl-[acyl-carrier protein] <=> 3-Oxohexanoyl-[acp]. Butyryl-[acp] + Malonyl-[acyl-carrier protein] <=> 3-Oxohexanoyl-[acp] + CO2 + Acyl-carrier protein (R04952, EC 2.3.1.179, 2.3.1.86). Catalysed by fatty acid synthase subunit alpha, fungi type: KAFR0F01200; 3-oxoacyl-[acyl-carrier-protein] synthase II: KAFR0L00900.
6) 3-Oxohexanoyl-[acp] <=> (3R)-3-Hydroxyhexanoyl-[acyl-carrier protein]. (3R)-3-Hydroxyhexanoyl-[acyl-carrier protein] + NADP+ <=> 3-Oxohexanoyl-[acp] + NADPH + H+ (R04953, EC 1.1.1.100, 2.3.1.86). Catalysed by 3-oxoacyl-[acyl-carrier protein] reductase: KAFR0I01650; fatty acid synthase subunit alpha, fungi type: KAFR0F01200.
7) (3R)-3-Hydroxyhexanoyl-[acyl-carrier protein] <=> trans-Hex-2-enoyl-[acp]. (3R)-3-Hydroxyhexanoyl-[acyl-carrier protein] <=> trans-Hex-2-enoyl-[acp] + H2O (R04954, EC 2.3.1.86, 4.2.1.-). Catalysed by fatty acid synthase subunit beta, fungi type: KAFR0A05730; 3-hydroxyacyl-thioester dehydratase, fungi type: KAFR0D04650.
8) trans-Hex-2-enoyl-[acp] <=> Hexanoyl-[acp]. Hexanoyl-[acp] + NADP+ <=> trans-Hex-2-enoyl-[acp] + NADPH + H+ (R04956, EC 2.3.1.86, 1.3.1.-). Catalysed by fatty acid synthase subunit beta, fungi type: KAFR0A05730; mitochondrial enoyl-[acyl-carrier protein] reductase / trans-2-enoyl-CoA reductase: KAFR0F02350.
9) Hexanoyl-[acp] + Malonyl-[acyl-carrier protein] <=> 3-Oxooctanoyl-[acp]. Hexanoyl-[acp] + Malonyl-[acyl-carrier protein] <=> 3-Oxooctanoyl-[acp] + CO2 + Acyl-carrier protein (R04957, EC 2.3.1.179, 2.3.1.86). Catalysed by fatty acid synthase subunit alpha, fungi type: KAFR0F01200; 3-oxoacyl-[acyl-carrier-protein] synthase II: KAFR0L00900.
10) 3-Oxooctanoyl-[acp] <=> (3R)-3-Hydroxyoctanoyl-[acyl-carrier protein]. (3R)-3-Hydroxyoctanoyl-[acyl-carrier protein] + NADP+ <=> 3-Oxooctanoyl-[acp] + NADPH + H+ (R04536, EC 1.1.1.100, 2.3.1.86). Catalysed by 3-oxoacyl-[acyl-carrier protein] reductase: KAFR0I01650; fatty acid synthase subunit alpha, fungi type: KAFR0F01200.
11) (3R)-3-Hydroxyoctanoyl-[acyl-carrier protein] <=> trans-Oct-2-enoyl-[acp]. (3R)-3-Hydroxyoctanoyl-[acyl-carrier protein] <=> trans-Oct-2-enoyl-[acp] + H2O (R04537, EC 2.3.1.86, 4.2.1.-). Catalysed by fatty acid synthase subunit beta, fungi type: KAFR0A05730; 3-hydroxyacyl-thioester dehydratase, fungi type: KAFR0D04650.
12) trans-Oct-2-enoyl-[acp] <=> Octanoyl-[acp]. Octanoyl-[acp] + NADP+ <=> trans-Oct-2-enoyl-[acp] + NADPH + H+ (R04959, EC 2.3.1.86, 1.3.1.-). Catalysed by fatty acid synthase subunit beta, fungi type: KAFR0A05730; mitochondrial enoyl-[acyl-carrier protein] reductase / trans-2-enoyl-CoA reductase: KAFR0F02350.
13) Octanoyl-[acp] + Malonyl-[acyl-carrier protein] <=> 3-Oxodecanoyl-[acp]. Octanoyl-[acp] + Malonyl-[acyl-carrier protein] <=> 3-Oxodecanoyl-[acp] + CO2 + Acyl-carrier protein (R04960, EC 2.3.1.179, 2.3.1.86). Catalysed by fatty acid synthase subunit alpha, fungi type: KAFR0F01200; 3-oxoacyl-[acyl-carrier-protein] synthase II: KAFR0L00900.
14) 3-Oxodecanoyl-[acp] <=> (3R)-3-Hydroxydecanoyl-[acyl-carrier protein]. (3R)-3-Hydroxydecanoyl-[acyl-carrier protein] + NADP+ <=> 3-Oxodecanoyl-[acp] + NADPH (R04534, EC 1.1.1.100, 2.3.1.86). Catalysed by 3-oxoacyl-[acyl-carrier protein] reductase: KAFR0I01650; fatty acid synthase subunit alpha, fungi type: KAFR0F01200.
15) (3R)-3-Hydroxydecanoyl-[acyl-carrier protein] <=> trans-Dec-2-enoyl-[acp]. (3R)-3-Hydroxydecanoyl-[acyl-carrier protein] <=> trans-Dec-2-enoyl-[acp] + H2O (R04535, EC 2.3.1.86, 4.2.1.-). Catalysed by fatty acid synthase subunit beta, fungi type: KAFR0A05730; 3-hydroxyacyl-thioester dehydratase, fungi type: KAFR0D04650.
16) trans-Dec-2-enoyl-[acp] <=> Decanoyl-[acp]. Decanoyl-[acp] + NADP+ <=> trans-Dec-2-enoyl-[acp] + NADPH + H+ (R04962, EC 2.3.1.86, 1.3.1.-). Catalysed by fatty acid synthase subunit beta, fungi type: KAFR0A05730; mitochondrial enoyl-[acyl-carrier protein] reductase / trans-2-enoyl-CoA reductase: KAFR0F02350.
17) Decanoyl-[acp] + Malonyl-[acyl-carrier protein] <=> 3-Oxododecanoyl-[acp]. Decanoyl-[acp] + Malonyl-[acyl-carrier protein] <=> 3-Oxododecanoyl-[acp] + CO2 + Acyl-carrier protein (R04963, EC 2.3.1.179, 2.3.1.86). Catalysed by fatty acid synthase subunit alpha, fungi type: KAFR0F01200; 3-oxoacyl-[acyl-carrier-protein] synthase II: KAFR0L00900.
18) 3-Oxododecanoyl-[acp] <=> (3R)-3-Hydroxydodecanoyl-[acyl-carrier protein]. (3R)-3-Hydroxydodecanoyl-[acyl-carrier protein] + NADP+ <=> 3-Oxododecanoyl-[acp] + NADPH + H+ (R04964, EC 1.1.1.100, 2.3.1.86). Catalysed by 3-oxoacyl-[acyl-carrier protein] reductase: KAFR0I01650; fatty acid synthase subunit alpha, fungi type: KAFR0F01200.
19) (3R)-3-Hydroxydodecanoyl-[acyl-carrier protein] <=> trans-Dodec-2-enoyl-[acp]. (3R)-3-Hydroxydodecanoyl-[acyl-carrier protein] <=> trans-Dodec-2-enoyl-[acp] + H2O (R04965, EC 2.3.1.86, 4.2.1.-). Catalysed by fatty acid synthase subunit beta, fungi type: KAFR0A05730; 3-hydroxyacyl-thioester dehydratase, fungi type: KAFR0D04650.
20) trans-Dodec-2-enoyl-[acp] <=> Dodecanoyl-[acyl-carrier protein]. Dodecanoyl-[acyl-carrier protein] + NADP+ <=> trans-Dodec-2-enoyl-[acp] + NADPH + H+ (R04725, EC 2.3.1.86, 1.3.1.-). Catalysed by fatty acid synthase subunit beta, fungi type: KAFR0A05730; mitochondrial enoyl-[acyl-carrier protein] reductase / trans-2-enoyl-CoA reductase: KAFR0F02350.
21) Dodecanoyl-[acyl-carrier protein] + Malonyl-[acyl-carrier protein] <=> 3-Oxotetradecanoyl-[acp]. Dodecanoyl-[acyl-carrier protein] + Malonyl-[acyl-carrier protein] <=> 3-Oxotetradecanoyl-[acp] + CO2 + Acyl-carrier protein (R04726, EC 2.3.1.179, 2.3.1.86). Catalysed by fatty acid synthase subunit alpha, fungi type: KAFR0F01200; 3-oxoacyl-[acyl-carrier-protein] synthase II: KAFR0L00900.
22) 3-Oxotetradecanoyl-[acp] <=> (3R)-3-Hydroxytetradecanoyl-[acyl-carrier protein]. (3R)-3-Hydroxytetradecanoyl-[acyl-carrier protein] + NADP+ <=> 3-Oxotetradecanoyl-[acp] + NADPH + H+ (R04566, EC 1.1.1.100, 2.3.1.86). Catalysed by 3-oxoacyl-[acyl-carrier protein] reductase: KAFR0I01650; fatty acid synthase subunit alpha, fungi type: KAFR0F01200.
23) (3R)-3-Hydroxytetradecanoyl-[acyl-carrier protein] <=> trans-Tetradec-2-enoyl-[acp]. (3R)-3-Hydroxytetradecanoyl-[acyl-carrier protein] <=> trans-Tetradec-2-enoyl-[acp] + H2O (R04568, EC 2.3.1.86, 4.2.1.-). Catalysed by fatty acid synthase subunit beta, fungi type: KAFR0A05730; 3-hydroxyacyl-thioester dehydratase, fungi type: KAFR0D04650.
24) trans-Tetradec-2-enoyl-[acp] <=> Tetradecanoyl-[acp]. Tetradecanoyl-[acp] + NADP+ <=> trans-Tetradec-2-enoyl-[acp] + NADPH + H+ (R04967, EC 2.3.1.86, 1.3.1.-). Catalysed by fatty acid synthase subunit beta, fungi type: KAFR0A05730; mitochondrial enoyl-[acyl-carrier protein] reductase / trans-2-enoyl-CoA reductase: KAFR0F02350.
25) Tetradecanoyl-[acp] + Malonyl-[acyl-carrier protein] <=> 3-Oxohexadecanoyl-[acp]. Tetradecanoyl-[acp] + Malonyl-[acyl-carrier protein] <=> 3-Oxohexadecanoyl-[acp] + CO2 + Acyl-carrier protein (R04968, EC 2.3.1.179, 2.3.1.86). Catalysed by fatty acid synthase subunit alpha, fungi type: KAFR0F01200; 3-oxoacyl-[acyl-carrier-protein] synthase II: KAFR0L00900.
26) 3-Oxohexadecanoyl-[acp] <=> (3R)-3-Hydroxypalmitoyl-[acyl-carrier protein]. (3R)-3-Hydroxypalmitoyl-[acyl-carrier protein] + NADP+ <=> 3-Oxohexadecanoyl-[acp] + NADPH + H+ (R04543, EC 1.1.1.100, 2.3.1.86). Catalysed by 3-oxoacyl-[acyl-carrier protein] reductase: KAFR0I01650; fatty acid synthase subunit alpha, fungi type: KAFR0F01200.
27) (3R)-3-Hydroxypalmitoyl-[acyl-carrier protein] <=> trans-Hexadec-2-enoyl-[acp]. (3R)-3-Hydroxypalmitoyl-[acyl-carrier protein] <=> trans-Hexadec-2-enoyl-[acp] + H2O (R04544, EC 2.3.1.86, 4.2.1.-). Catalysed by fatty acid synthase subunit beta, fungi type: KAFR0A05730; 3-hydroxyacyl-thioester dehydratase, fungi type: KAFR0D04650.
28) trans-Hexadec-2-enoyl-[acp] <=> Hexadecanoyl-[acp]. Hexadecanoyl-[acp] + NADP+ <=> trans-Hexadec-2-enoyl-[acp] + NADPH + H+ (R04970, EC 2.3.1.86, 1.3.1.-). Catalysed by fatty acid synthase subunit beta, fungi type: KAFR0A05730; mitochondrial enoyl-[acyl-carrier protein] reductase / trans-2-enoyl-CoA reductase: KAFR0F02350.

## Reaction sequence 2
1) trans,trans-Farnesyl diphosphate <=> Presqualene diphosphate. 2 trans,trans-Farnesyl diphosphate <=> Diphosphate + Presqualene diphosphate (R00702, EC 2.5.1.21). Catalysed by farnesyl-diphosphate farnesyltransferase: KAFR0L01990 (KAFR_0L01990).
2) Presqualene diphosphate <=> Squalene. Presqualene diphosphate + NADPH + H+ <=> Diphosphate + Squalene + NADP+ (R02872, EC 2.5.1.21). Catalysed by farnesyl-diphosphate farnesyltransferase: KAFR0L01990.
3) Squalene <=> (S)-2,3-Epoxysqualene. Squalene + Oxygen + [Reduced NADPH---hemoprotein reductase] <=> (S)-2,3-Epoxysqualene + [Oxidized NADPH---hemoprotein reductase] + H2O (R02874, EC 1.14.14.17). Catalysed by squalene monooxygenase: KAFR0D01720 (KAFR_0D01720).
4) (S)-2,3-Epoxysqualene <=> Lanosterol (R03199, EC 5.4.99.7). Catalysed by lanosterol synthase: KAFR0D04670 (KAFR_0D04670).
5) Lanosterol <=> 4,4-Dimethyl-5alpha-cholesta-8,14,24-trien-3beta-ol. Lanosterol + 3 [Reduced NADPH---hemoprotein reductase] + 3 Oxygen <=> 4,4-Dimethyl-5alpha-cholesta-8,14,24-trien-3beta-ol + Formate + 3 [Oxidized NADPH---hemoprotein reductase] + 4 H2O (R05640, EC 1.14.14.154). Catalysed by sterol 14alpha-demethylase: KAFR0C05720 (KAFR_0C05720).
6) 4,4-Dimethyl-5alpha-cholesta-8,14,24-trien-3beta-ol <=> 14-Demethyllanosterol. 14-Demethyllanosterol + NADP+ <=> 4,4-Dimethyl-5alpha-cholesta-8,14,24-trien-3beta-ol + NADPH + H+ (R05639, EC 1.3.1.70). Catalysed by Delta14-sterol reductase: KAFR0A08190 (KAFR_0A08190).
7) 14-Demethyllanosterol <=> 4alpha-Methylzymosterol-4-carboxylate. 14-Demethyllanosterol + 6 Ferrocytochrome b5 + 3 Oxygen + 6 H+ <=> 4alpha-Methylzymosterol-4-carboxylate + 6 Ferricytochrome b5 + 4 H2O (R07509, EC 1.14.18.9). Catalysed by methylsterol monooxygenase: KAFR0F04030 (KAFR_0F04030), KAFR0G03150 (KAFR_0G03150).
8) 4alpha-Methylzymosterol-4-carboxylate <=> 3-Keto-4-methylzymosterol. 4alpha-Methylzymosterol-4-carboxylate + NADP+ <=> 3-Keto-4-methylzymosterol + NADPH + H+ + CO2 (R07494, EC 1.1.1.170). Catalysed by sterol-4alpha-carboxylate 3-dehydrogenase (decarboxylating): KAFR0F03320 (KAFR_0F03320).
9) 3-Keto-4-methylzymosterol <=> 4alpha-Methylzymosterol. 3-Keto-4-methylzymosterol + NADPH + H+ <=> 4alpha-Methylzymosterol + NADP+ (R07495, EC 1.1.1.270). Catalysed by 3-keto steroid reductase: KAFR0B02860 (KAFR_0B02860), KAFR0B05590 (KAFR_0B05590).
10) 4alpha-Methylzymosterol <=> 4alpha-Carboxy-5alpha-cholesta-8,24-dien-3beta-ol. 4alpha-Methylzymosterol + 6 Ferrocytochrome b5 + 3 Oxygen + 6 H+ <=> 4alpha-Carboxy-5alpha-cholesta-8,24-dien-3beta-ol + 6 Ferricytochrome b5 + 4 H2O (R12403, EC 1.14.18.9). Catalysed by methylsterol monooxygenase: KAFR0F04030, KAFR0G03150.
11) 4alpha-Carboxy-5alpha-cholesta-8,24-dien-3beta-ol <=> Zymosterone. 4alpha-Carboxy-5alpha-cholesta-8,24-dien-3beta-ol + NADP+ <=> Zymosterone + NADPH + H+ + CO2 (R12404, EC 1.1.1.170). Catalysed by sterol-4alpha-carboxylate 3-dehydrogenase (decarboxylating): KAFR0F03320.
12) Zymosterone <=> Zymosterol. Zymosterone + NADPH + H+ <=> Zymosterol + NADP+ (R12405, EC 1.1.1.270). Catalysed by 3-keto steroid reductase: KAFR0B02860, KAFR0B05590.
13) Zymosterol <=> Fecosterol. S-Adenosyl-L-methionine + Zymosterol <=> S-Adenosyl-L-homocysteine + Fecosterol (R04427, EC 2.1.1.41). Catalysed by sterol 24-C-methyltransferase: KAFR0C05410 (KAFR_0C05410).
14) Fecosterol <=> Episterol (R07497). Catalysed by C-8 sterol isomerase: KAFR0J02390 (KAFR_0J02390).
15) Episterol <=> 5-Dehydroepisterol. Episterol + 2 Ferrocytochrome b5 + Oxygen + 2 H+ <=> 5-Dehydroepisterol + 2 Ferricytochrome b5 + 2 H2O (R07491, EC 1.14.19.20). Catalysed by Delta7-sterol 5-desaturase: KAFR0D01010 (KAFR_0D01010).
16) 5-Dehydroepisterol <=> Ergosta-5,7,22,24(28)-tetraen-3beta-ol. 5-Dehydroepisterol + NADPH + H+ + Oxygen <=> Ergosta-5,7,22,24(28)-tetraen-3beta-ol + NADP+ + 2 H2O (R07506, EC 1.14.19.41). Catalysed by sterol 22-desaturase: KAFR0A02110 (KAFR_0A02110).
17) Ergosta-5,7,22,24(28)-tetraen-3beta-ol <=> Ergosterol. Ergosterol + NADP+ <=> Ergosta-5,7,22,24(28)-tetraen-3beta-ol + NADPH + H+ (R05641, EC 1.3.1.71). Catalysed by Delta24(24(1))-sterol reductase: KAFR0A06700 (KAFR_0A06700), KAFR0F03420 (KAFR_0F03420).
18) Ergosterol <=> Vitamin D2. Ergosterol + hn <=> Vitamin D2 (R03677). Non-enzymatic.

## Reaction sequence 3
1) Dolichyl phosphate <=> N-Acetyl-D-glucosaminyldiphosphodolichol. UDP-N-acetyl-alpha-D-glucosamine + Dolichyl phosphate <=> UMP + N-Acetyl-D-glucosaminyldiphosphodolichol (R05969, EC 2.7.8.15). Catalysed by UDP-N-acetylglucosamine--dolichyl-phosphate N-acetylglucosaminephosphotransferase: KAFR0G03560 (KAFR_0G03560).
2) N-Acetyl-D-glucosaminyldiphosphodolichol <=> N,N'-Chitobiosyldiphosphodolichol. UDP-N-acetyl-D-glucosamine + N-Acetyl-D-glucosaminyldiphosphodolichol <=> UDP + N,N'-Chitobiosyldiphosphodolichol (R05970, EC 2.4.1.141). Catalysed by beta-1,4-N-acetylglucosaminyltransferase: KAFR0F03110 (KAFR_0F03110); beta-1,4-N-acetylglucosaminyltransferase: KAFR0H01320 (KAFR_0H01320).
3) N,N'-Chitobiosyldiphosphodolichol <=> (GlcNAc)2 (Man)1 (PP-Dol)1. GDP-D-mannose + N,N'-Chitobiosyldiphosphodolichol <=> GDP + G00003 (R05972, EC 2.4.1.142). Catalysed by beta-1,4-mannosyltransferase: KAFR0D02690 (KAFR_0D02690).
4) (GlcNAc)2 (Man)1 (PP-Dol)1 <=> (GlcNAc)2 (Man)2 (PP-Dol)1. GDP-D-mannose + G00003 <=> GDP + G00004 (R05973, EC 2.4.1.132). Catalysed by alpha-1,3/alpha-1,6-mannosyltransferase: KAFR0K02320 (KAFR_0K02320).
5) (GlcNAc)2 (Man)2 (PP-Dol)1 <=> (GlcNAc)2 (Man)3 (PP-Dol)1. GDP-D-mannose + G00004 <=> GDP + G00005 (R06238, EC 2.4.1.257). Catalysed by alpha-1,3/alpha-1,6-mannosyltransferase: KAFR0K02320.
6) (GlcNAc)2 (Man)3 (PP-Dol)1 <=> (GlcNAc)2 (Man)4 (PP-Dol)1. G00005 + GDP-D-mannose <=> G10526 + GDP (R06127, EC 2.4.1.131). Catalysed by alpha-1,2-mannosyltransferase: KAFR0H03470 (KAFR_0H03470).
7) (GlcNAc)2 (Man)4 (PP-Dol)1 <=> (GlcNAc)2 (Man)5 (PP-Dol)1. G10526 + GDP-D-mannose <=> G00006 + GDP (R06128, EC 2.4.1.131). Catalysed by alpha-1,2-mannosyltransferase: KAFR0H03470.
8) (GlcNAc)2 (Man)5 (PP-Dol)1 <=> (GlcNAc)2 (Man)6 (PP-Dol)1. Dolichyl phosphate D-mannose + G00006 <=> Dolichyl phosphate + G10595 (R06258, EC 2.4.1.258). Catalysed by alpha-1,3-mannosyltransferase: KAFR0L01850 (KAFR_0L01850).
9) (GlcNAc)2 (Man)6 (PP-Dol)1 <=> (GlcNAc)2 (Man)7 (PP-Dol)1. Dolichyl phosphate D-mannose + G10595 <=> Dolichyl phosphate + G10596 (R06259, EC 2.4.1.259). Catalysed by alpha-1,2-mannosyltransferase: KAFR0A07890 (KAFR_0A07890).
10) (GlcNAc)2 (Man)7 (PP-Dol)1 <=> (GlcNAc)2 (Man)8 (PP-Dol)1. Dolichyl phosphate D-mannose + G10596 <=> Dolichyl phosphate + G10597 (R06260, EC 2.4.1.260). Catalysed by alpha-1,6-mannosyltransferase: KAFR0C04580 (KAFR_0C04580).
11) (GlcNAc)2 (Man)8 (PP-Dol)1 <=> (GlcNAc)2 (Man)9 (PP-Dol)1. Dolichyl phosphate D-mannose + G10597 <=> Dolichyl phosphate + G00007 (R06261, EC 2.4.1.261). Catalysed by alpha-1,2-mannosyltransferase: KAFR0A07890.
12) From the substrate of step 1: Dolichyl phosphate <=> Dolichyl beta-D-glucosyl phosphate. UDP-glucose + Dolichyl phosphate <=> UDP + Dolichyl beta-D-glucosyl phosphate (R01005, EC 2.4.1.117). Catalysed by dolichyl-phosphate beta-glucosyltransferase: KAFR0F01230 (KAFR_0F01230).
13) Dolichyl beta-D-glucosyl phosphate + (GlcNAc)2 (Man)9 (PP-Dol)1 <=> (Glc)1 (GlcNAc)2 (Man)9 (PP-Dol)1. Dolichyl D-glucosyl phosphate + G00007 <=> Dolichyl phosphate + G10598 (R06262, EC 2.4.1.267). Catalysed by alpha-1,3-glucosyltransferase: KAFR0A05070 (KAFR_0A05070).
14) (Glc)1 (GlcNAc)2 (Man)9 (PP-Dol)1 <=> (Glc)2 (GlcNAc)2 (Man)9 (PP-Dol)1. Dolichyl D-glucosyl phosphate + G10598 <=> Dolichyl phosphate + G10599 (R06263, EC 2.4.1.265). Catalysed by alpha-1,3-glucosyltransferase: KAFR0D02440 (KAFR_0D02440).
15) (Glc)2 (GlcNAc)2 (Man)9 (PP-Dol)1 <=> (Glc)3 (GlcNAc)2 (Man)9 (PP-Dol)1. Dolichyl D-glucosyl phosphate + G10599 <=> Dolichyl phosphate + G00008 (R06264, EC 2.4.1.256). Catalysed by alpha-1,2-glucosyltransferase: KAFR0B04220 (KAFR_0B04220).

## Reaction sequence 4
1) Acetyl-CoA + Oxaloacetate <=> Citrate. Citrate + CoA <=> Acetyl-CoA + H2O + Oxaloacetate (R00351, EC 2.3.3.1). Catalysed by citrate synthase: KAFR0B01850 (KAFR_0B01850), KAFR0H03050 (KAFR_0H03050), KAFR0I02360 (KAFR_0I02360).
2) Citrate <=> Isocitrate. Citrate <=> cis-Aconitate + H2O (R01325, EC 4.2.1.3). Catalysed by aconitate hydratase: KAFR0F03060 (KAFR_0F03060), KAFR0I01310 (KAFR_0I01310). Then: Isocitrate <=> cis-Aconitate + H2O (R01900, EC 4.2.1.3). Catalysed by aconitate hydratase: KAFR0F03060, KAFR0I01310. Alternatively: Citrate <=> Isocitrate (R01324, EC 4.2.1.3). Catalysed by aconitate hydratase: KAFR0F03060, KAFR0I01310.
3) Isocitrate <=> 2-Oxoglutarate. Isocitrate + NADP+ <=> Oxalosuccinate + NADPH + H+ (R01899, EC 1.1.1.42). Catalysed by isocitrate dehydrogenase: KAFR0G03260 (KAFR_0G03260), KAFR0H03160 (KAFR_0H03160), KAFR0I02130 (KAFR_0I02130). Then: Oxalosuccinate <=> 2-Oxoglutarate + CO2 (R00268, EC 1.1.1.42). Catalysed by isocitrate dehydrogenase: KAFR0G03260, KAFR0H03160, KAFR0I02130. Alternatively: Isocitrate + NADP+ <=> 2-Oxoglutarate + CO2 + NADPH + H+ (R00267, EC 1.1.1.42). Catalysed by isocitrate dehydrogenase: KAFR0G03260, KAFR0H03160, KAFR0I02130. Alternatively: Isocitrate + NAD+ <=> 2-Oxoglutarate + CO2 + NADH + H+ (R00709, EC 1.1.1.41). Catalysed by isocitrate dehydrogenase (NAD+): KAFR0B06370 (KAFR_0B06370), KAFR0J01410 (KAFR_0J01410).
4) 2-Oxoglutarate + Enzyme N6-(lipoyl)lysine => [Dihydrolipoyllysine-residue succinyltransferase] S-succinyldihydrolipoyllysine. 2-Oxoglutarate + Thiamin diphosphate <=> 3-Carboxy-1-hydroxypropyl-ThPP + CO2 (R00621, EC 1.2.4.2). Catalysed by 2-oxoglutarate dehydrogenase E1 component: KAFR0J01660 (KAFR_0J01660). Then: 3-Carboxy-1-hydroxypropyl-ThPP + Enzyme N6-(lipoyl)lysine <=> [Dihydrolipoyllysine-residue succinyltransferase] S-succinyldihydrolipoyllysine + Thiamin diphosphate (R03316, EC 1.2.4.2). Catalysed by 2-oxoglutarate dehydrogenase E1 component: KAFR0J01660. Alternatively: 2-Oxoglutarate + Enzyme N6-(lipoyl)lysine <=> [Dihydrolipoyllysine-residue succinyltransferase] S-succinyldihydrolipoyllysine + CO2 (R01700, EC 1.2.4.2). Catalysed by 2-oxoglutarate dehydrogenase E1 component: KAFR0J01660.
5) [Dihydrolipoyllysine-residue succinyltransferase] S-succinyldihydrolipoyllysine => Succinyl-CoA + Enzyme N6-(dihydrolipoyl)lysine. Succinyl-CoA + Enzyme N6-(dihydrolipoyl)lysine <=> CoA + [Dihydrolipoyllysine-residue succinyltransferase] S-succinyldihydrolipoyllysine (R02570, EC 2.3.1.61). Catalysed by 2-oxoglutarate dehydrogenase E2 component (dihydrolipoamide succinyltransferase): KAFR0B05760 (KAFR_0B05760).
6) Enzyme N6-(dihydrolipoyl)lysine <=> Enzyme N6-(lipoyl)lysine. Enzyme N6-(dihydrolipoyl)lysine + NAD+ <=> Enzyme N6-(lipoyl)lysine + NADH + H+ (R07618, EC 1.8.1.4). Catalysed by dihydrolipoyl dehydrogenase: KAFR0D01070 (KAFR_0D01070).
7) Succinyl-CoA <=> Succinate. GTP + Succinate + CoA <=> GDP + Orthophosphate + Succinyl-CoA (R00432, EC 6.2.1.4). Catalysed by succinyl-CoA synthetase alpha subunit: KAFR0E02520 (KAFR_0E02520); succinyl-CoA synthetase beta subunit: KAFR0B04370 (KAFR_0B04370). Alternatively: ITP + Succinate + CoA <=> IDP + Orthophosphate + Succinyl-CoA (R00727, EC 6.2.1.4). Catalysed by succinyl-CoA synthetase alpha subunit: KAFR0E02520; succinyl-CoA synthetase beta subunit: KAFR0B04370.
8) Succinate <=> Fumarate. Quinone + Succinate <=> Hydroquinone + Fumarate (R02164, EC 1.3.5.1). Catalysed by succinate dehydrogenase (ubiquinone) flavoprotein subunit: KAFR0H03590 (KAFR_0H03590); succinate dehydrogenase (ubiquinone) iron-sulfur subunit: KAFR0L00230 (KAFR_0L00230); succinate dehydrogenase (ubiquinone) cytochrome b560 subunit: KAFR0A00490 (KAFR_0A00490), KAFR0D02880 (KAFR_0D02880); succinate dehydrogenase (ubiquinone) membrane anchor subunit: KAFR0B06070 (KAFR_0B06070), KAFR0H02020 (KAFR_0H02020).
9) Fumarate <=> (S)-Malate. (S)-Malate <=> Fumarate + H2O (R01082, EC 4.2.1.2). Catalysed by fumarate hydratase, class II: KAFR0B06520 (KAFR_0B06520).
10) (S)-Malate <=> Oxaloacetate. (S)-Malate + NAD+ <=> Oxaloacetate + NADH + H+ (R00342, EC 1.1.1.37). Catalysed by malate dehydrogenase: KAFR0C01710 (KAFR_0C01710), KAFR0C03960 (KAFR_0C03960), KAFR0F02690 (KAFR_0F02690).

## Reaction sequence 5
1) beta-D-Glucose 6-phosphate <=> D-Glucono-1,5-lactone 6-phosphate. beta-D-Glucose 6-phosphate + NADP+ <=> D-Glucono-1,5-lactone 6-phosphate + NADPH + H+ (R02736, EC 1.1.1.363, 1.1.1.49). Catalysed by glucose-6-phosphate 1-dehydrogenase: KAFR0A08070 (KAFR_0A08070), KAFR0C04120 (KAFR_0C04120). Alternatively: beta-D-Glucose 6-phosphate + NAD+ <=> D-Glucono-1,5-lactone 6-phosphate + NADH + H+ (R10907, EC 1.1.1.363). Catalysed by glucose-6-phosphate 1-dehydrogenase: KAFR0A08070, KAFR0C04120.
2) D-Glucono-1,5-lactone 6-phosphate <=> 6-Phospho-D-gluconate. D-Glucono-1,5-lactone 6-phosphate + H2O <=> 6-Phospho-D-gluconate (R02035, EC 3.1.1.31). Catalysed by 6-phosphogluconolactonase: KAFR0B04400 (KAFR_0B04400), KAFR0C04630 (KAFR_0C04630), KAFR0E02210 (KAFR_0E02210), KAFR0F04330 (KAFR_0F04330).
3) 6-Phospho-D-gluconate <=> D-Ribulose 5-phosphate. 6-Phospho-D-gluconate + NADP+ <=> D-Ribulose 5-phosphate + CO2 + NADPH + H+ (R01528, EC 1.1.1.44). Catalysed by 6-phosphogluconate dehydrogenase: KAFR0B01610 (KAFR_0B01610), KAFR0B04490 (KAFR_0B04490). Alternatively: 6-Phospho-D-gluconate + NAD+ <=> D-Ribulose 5-phosphate + CO2 + NADH + H+ (R10221, EC 1.1.1.343). Catalysed by 6-phosphogluconate dehydrogenase: KAFR0B01610, KAFR0B04490.
4) D-Ribulose 5-phosphate <=> D-Xylulose 5-phosphate (R01529, EC 5.1.3.1). Catalysed by ribulose-phosphate 3-epimerase: KAFR0G01730 (KAFR_0G01730).
5) From the product of step 3: D-Ribulose 5-phosphate <=> D-Ribose 5-phosphate. D-Ribose 5-phosphate <=> D-Ribulose 5-phosphate (R01056, EC 5.3.1.6). Catalysed by ribose 5-phosphate isomerase A: KAFR0J01910 (KAFR_0J01910).
6) D-Ribose 5-phosphate + D-Xylulose 5-phosphate <=> Sedoheptulose 7-phosphate + D-Glyceraldehyde 3-phosphate. Sedoheptulose 7-phosphate + D-Glyceraldehyde 3-phosphate <=> D-Ribose 5-phosphate + D-Xylulose 5-phosphate (R01641, EC 2.2.1.1). Catalysed by transketolase: KAFR0D02620 (KAFR_0D02620), KAFR0H00840 (KAFR_0H00840).
7) Sedoheptulose 7-phosphate + D-Glyceraldehyde 3-phosphate <=> D-Erythrose 4-phosphate + D-Fructose 6-phosphate (R08575, EC 2.2.1.2). Catalysed by transaldolase: KAFR0A06290 (KAFR_0A06290), KAFR0F03930 (KAFR_0F03930).
8) D-Erythrose 4-phosphate + D-Xylulose 5-phosphate <=> D-Fructose 6-phosphate + D-Glyceraldehyde 3-phosphate. D-Fructose 6-phosphate + D-Glyceraldehyde 3-phosphate <=> D-Erythrose 4-phosphate + D-Xylulose 5-phosphate (R01067, EC 2.2.1.1). Catalysed by transketolase: KAFR0D02620, KAFR0H00840.
9) D-Fructose 6-phosphate <=> alpha-D-Glucose 6-phosphate. alpha-D-Glucose 6-phosphate <=> D-Fructose 6-phosphate (R13199, EC 5.3.1.9). Catalysed by glucose-6-phosphate isomerase: KAFR0I00850 (KAFR_0I00850).
10) alpha-D-Glucose 6-phosphate <=> beta-D-Glucose 6-phosphate (R02739, EC 5.1.3.15, 5.3.1.9). Catalysed by glucose-6-phosphate 1-epimerase: KAFR0A00630 (KAFR_0A00630); glucose-6-phosphate isomerase: KAFR0I00850.

## Reaction sequence 6
1) Pyruvate <=> (S)-2-Acetolactate. (S)-2-Acetolactate + CO2 <=> 2 Pyruvate (R00226, EC 2.2.1.6). Catalysed by acetolactate synthase I/II/III large subunit: KAFR0A00570 (KAFR_0A00570); acetolactate synthase I/III small subunit: KAFR0I02260 (KAFR_0I02260).
2) (S)-2-Acetolactate <=> 3-Hydroxy-3-methyl-2-oxobutanoic acid (R05071, EC 1.1.1.86). Catalysed by ketol-acid reductoisomerase: KAFR0A06280 (KAFR_0A06280).
3) 3-Hydroxy-3-methyl-2-oxobutanoic acid => (R)-2,3-Dihydroxy-3-methylbutanoate. (R)-2,3-Dihydroxy-3-methylbutanoate + NADP+ <=> 3-Hydroxy-3-methyl-2-oxobutanoic acid + NADPH + H+ (R04440, EC 1.1.1.86). Catalysed by ketol-acid reductoisomerase: KAFR0A06280.
* Alternative to steps 2-3: (S)-2-Acetolactate => (R)-2,3-Dihydroxy-3-methylbutanoate. (R)-2,3-Dihydroxy-3-methylbutanoate + NADP+ <=> (S)-2-Acetolactate + NADPH + H+ (R04439, EC 1.1.1.86). Catalysed by ketol-acid reductoisomerase: KAFR0A06280.
4) (R)-2,3-Dihydroxy-3-methylbutanoate <=> 3-Methyl-2-oxobutanoic acid. (R)-2,3-Dihydroxy-3-methylbutanoate <=> 3-Methyl-2-oxobutanoic acid + H2O (R04441, EC 4.2.1.9). Catalysed by dihydroxy-acid dehydratase: KAFR0B04000 (KAFR_0B04000).
5) 3-Methyl-2-oxobutanoic acid <=> L-Valine. L-Valine + 2-Oxoglutarate <=> 3-Methyl-2-oxobutanoic acid + L-Glutamate (R01214, EC 2.6.1.42). Catalysed by branched-chain amino acid aminotransferase: KAFR0B07030 (KAFR_0B07030), KAFR0E04480 (KAFR_0E04480), KAFR0H03760 (KAFR_0H03760).
6) New starting compound: 2-Oxobutanoate <=> (S)-2-Aceto-2-hydroxybutanoate. Pyruvate + 2-Oxobutanoate <=> (S)-2-Aceto-2-hydroxybutanoate + CO2 (R08648, EC 2.2.1.6). Catalysed by acetolactate synthase I/II/III large subunit: KAFR0A00570; acetolactate synthase I/III small subunit: KAFR0I02260.
7) (S)-2-Aceto-2-hydroxybutanoate <=> (R)-3-Hydroxy-3-methyl-2-oxopentanoate (R05069, EC 1.1.1.86). Catalysed by ketol-acid reductoisomerase: KAFR0A06280.
8) (R)-3-Hydroxy-3-methyl-2-oxopentanoate => (R)-2,3-Dihydroxy-3-methylpentanoate. (R)-2,3-Dihydroxy-3-methylpentanoate + NADP+ <=> (R)-3-Hydroxy-3-methyl-2-oxopentanoate + NADPH + H+ (R05068, EC 1.1.1.86). Catalysed by ketol-acid reductoisomerase: KAFR0A06280.
9) (R)-2,3-Dihydroxy-3-methylpentanoate <=> (S)-3-Methyl-2-oxopentanoic acid. (R)-2,3-Dihydroxy-3-methylpentanoate <=> (S)-3-Methyl-2-oxopentanoic acid + H2O (R05070, EC 4.2.1.9). Catalysed by dihydroxy-acid dehydratase: KAFR0B04000.
10) (S)-3-Methyl-2-oxopentanoic acid <=> L-Isoleucine. L-Isoleucine + 2-Oxoglutarate <=> (S)-3-Methyl-2-oxopentanoic acid + L-Glutamate (R02199, EC 2.6.1.42). Catalysed by branched-chain amino acid aminotransferase: KAFR0B07030, KAFR0E04480, KAFR0H03760.

## Reaction sequence 7
1) 5-Phospho-alpha-D-ribose 1-diphosphate <=> 1-(5-Phospho-D-ribosyl)-ATP. 1-(5-Phospho-D-ribosyl)-ATP + Diphosphate <=> ATP + 5-Phospho-alpha-D-ribose 1-diphosphate (R01071, EC 2.4.2.17). Catalysed by ATP phosphoribosyltransferase: KAFR0L00820 (KAFR_0L00820).

This pathway is Metabolic pathways - Kazachstania africana.
KEGG pathway kaf01100
Class: Pathway map
